Metabolic pathways - Enterobacter sp. DSM 30060 (part 3 of 10)
KEGG pathway ens01100
Organism: Enterobacter sp. DSM 30060 (Prokaryotes > Bacteria > Enterobacteria > Enterobacter)
The steps and any description are KEGG's general ones. This genome's genes are matched to them by orthology.

[Pimeloyl-ACP biosynthesis, BioC-BioH pathway, malonyl-ACP => pimeloyl-ACP (module M00572, complete in this genome)]
7. 3-Ketopimeloyl-[acp] methyl ester <=> 3-Hydroxypimeloyl-[acp] methyl ester. 3-Ketopimeloyl-[acp] methyl ester + NADPH + H+ <=> 3-Hydroxypimeloyl-[acp] methyl ester + NADP+ (R10120, EC 1.1.1.100). Catalysed by 3-oxoacyl-[acyl-carrier protein] reductase: fabG, HWQ15_14340.
8. 3-Hydroxypimeloyl-[acp] methyl ester <=> Enoylpimeloyl-[acp] methyl ester. 3-Hydroxypimeloyl-[acp] methyl ester <=> Enoylpimeloyl-[acp] methyl ester + H2O (R10121, EC 4.2.1.59). Catalysed by 3-hydroxyacyl-[acyl-carrier-protein] dehydratase: fabZ.
9. Enoylpimeloyl-[acp] methyl ester <=> Pimeloyl-[acyl-carrier protein] methyl ester. Enoylpimeloyl-[acp] methyl ester + NADPH + H+ <=> Pimeloyl-[acyl-carrier protein] methyl ester + NADP+ (R10122, EC 1.3.1.10). Catalysed by enoyl-[acyl-carrier protein] reductase I: fabI.
10. Pimeloyl-[acyl-carrier protein] methyl ester <=> Pimeloyl-[acyl-carrier protein]. Pimeloyl-[acyl-carrier protein] methyl ester + H2O <=> Pimeloyl-[acyl-carrier protein] + Methanol (R09725, EC 3.1.1.85). Catalysed by pimeloyl-[acyl-carrier protein] methyl ester esterase: bioH (HWQ15_06340).

[Riboflavin biosynthesis, plants and bacteria, GTP => riboflavin/FMN/FAD (module M00125, complete in this genome)]
1. GTP <=> 2,5-Diamino-6-(5-phospho-D-ribosylamino)pyrimidin-4(3H)-one. GTP + 4 H2O <=> Formate + 2,5-Diamino-6-(5-phospho-D-ribosylamino)pyrimidin-4(3H)-one + 2 Orthophosphate (R00425, EC 3.5.4.25). Catalysed by GTP cyclohydrolase II: ribA (HWQ15_20850).
2. 2,5-Diamino-6-(5-phospho-D-ribosylamino)pyrimidin-4(3H)-one <=> 5-Amino-6-(5'-phosphoribosylamino)uracil. 2,5-Diamino-6-(5-phospho-D-ribosylamino)pyrimidin-4(3H)-one + H2O <=> 5-Amino-6-(5'-phosphoribosylamino)uracil + Ammonia (R03459, EC 3.5.4.26). Catalysed by diaminohydroxyphosphoribosylaminopyrimidine deaminase / 5-amino-6-(5-phosphoribosylamino)uracil reductase: ribD (HWQ15_13340).
3. 5-Amino-6-(5'-phosphoribosylamino)uracil <=> 5-Amino-6-(5'-phospho-D-ribitylamino)uracil. 5-Amino-6-(5'-phospho-D-ribitylamino)uracil + NADP+ <=> 5-Amino-6-(5'-phosphoribosylamino)uracil + NADPH + H+ (R03458, EC 1.1.1.193). Catalysed by diaminohydroxyphosphoribosylaminopyrimidine deaminase / 5-amino-6-(5-phosphoribosylamino)uracil reductase: ribD.
4. 5-Amino-6-(5'-phospho-D-ribitylamino)uracil <=> 5-Amino-6-(1-D-ribitylamino)uracil. 5-Amino-6-(5'-phospho-D-ribitylamino)uracil + H2O <=> 5-Amino-6-(1-D-ribitylamino)uracil + Orthophosphate (R07280, EC 3.1.3.104). Catalysed by FMN hydrolase / 5-amino-6-(5-phospho-D-ribitylamino)uracil phosphatase: HWQ15_15505; FMN hydrolase / 5-amino-6-(5-phospho-D-ribitylamino)uracil phosphatase: yigB (HWQ15_09275).
5. New starting compound: D-Ribulose 5-phosphate <=> L-3,4-Dihydroxybutan-2-one 4-phosphate. D-Ribulose 5-phosphate <=> L-3,4-Dihydroxybutan-2-one 4-phosphate + Formate (R07281, EC 4.1.99.12). Catalysed by 3,4-dihydroxy 2-butanone 4-phosphate synthase: ribB (HWQ15_04600).
6. 5-Amino-6-(1-D-ribitylamino)uracil + L-3,4-Dihydroxybutan-2-one 4-phosphate <=> 6,7-Dimethyl-8-(D-ribityl)lumazine. 5-Amino-6-(1-D-ribitylamino)uracil + L-3,4-Dihydroxybutan-2-one 4-phosphate <=> 6,7-Dimethyl-8-(D-ribityl)lumazine + 2 H2O + Orthophosphate (R04457, EC 2.5.1.78). Catalysed by 6,7-dimethyl-8-ribityllumazine synthase: ribE (HWQ15_13345).
7. 6,7-Dimethyl-8-(D-ribityl)lumazine <=> Riboflavin. 2 6,7-Dimethyl-8-(D-ribityl)lumazine <=> Riboflavin + 5-Amino-6-(1-D-ribitylamino)uracil (R00066, EC 2.5.1.9). Catalysed by riboflavin synthase: HWQ15_17770.
8. Riboflavin <=> FMN. ATP + Riboflavin <=> ADP + FMN (R00549, EC 2.7.1.26). Catalysed by riboflavin kinase / FMN adenylyltransferase: ribF (HWQ15_11825).
9. FMN <=> FAD. ATP + FMN <=> Diphosphate + FAD (R00161, EC 2.7.7.2). Catalysed by riboflavin kinase / FMN adenylyltransferase: ribF.

[Menaquinone biosynthesis, chorismate (+ polyprenyl-PP) => menaquinol (module M00116, complete in this genome)]
1. Chorismate <=> Isochorismate (R01717, EC 5.4.4.2). Catalysed by isochorismate synthase: entC (HWQ15_14280); menaquinone-specific isochorismate synthase: menF (HWQ15_00780).
2. Isochorismate <=> 2-Succinyl-5-enolpyruvyl-6-hydroxy-3-cyclohexene-1-carboxylate. Isochorismate + 2-Oxoglutarate <=> 2-Succinyl-5-enolpyruvyl-6-hydroxy-3-cyclohexene-1-carboxylate + CO2 (R08165, EC 2.2.1.9). Catalysed by 2-succinyl-5-enolpyruvyl-6-hydroxy-3-cyclohexene-1-carboxylate synthase: menD (HWQ15_00775).
3. 2-Succinyl-5-enolpyruvyl-6-hydroxy-3-cyclohexene-1-carboxylate <=> (1R,6R)-6-Hydroxy-2-succinylcyclohexa-2,4-diene-1-carboxylate. 2-Succinyl-5-enolpyruvyl-6-hydroxy-3-cyclohexene-1-carboxylate <=> (1R,6R)-6-Hydroxy-2-succinylcyclohexa-2,4-diene-1-carboxylate + Pyruvate (R08166, EC 4.2.99.20). Catalysed by 2-succinyl-6-hydroxy-2,4-cyclohexadiene-1-carboxylate synthase: menH (HWQ15_00770).
4. (1R,6R)-6-Hydroxy-2-succinylcyclohexa-2,4-diene-1-carboxylate <=> 2-Succinylbenzoate. 2-Succinylbenzoate + H2O <=> (1R,6R)-6-Hydroxy-2-succinylcyclohexa-2,4-diene-1-carboxylate (R04031, EC 4.2.1.113). Catalysed by o-succinylbenzoate synthase: menC (HWQ15_00760).
5. 2-Succinylbenzoate <=> 2-Succinylbenzoyl-CoA. ATP + 2-Succinylbenzoate + CoA <=> AMP + Diphosphate + 2-Succinylbenzoyl-CoA (R04030, EC 6.2.1.26). Catalysed by o-succinylbenzoate---CoA ligase: menE (HWQ15_00755).
6. 2-Succinylbenzoyl-CoA <=> 1,4-Dihydroxy-2-naphthoyl-CoA. 2-Succinylbenzoyl-CoA <=> 1,4-Dihydroxy-2-naphthoyl-CoA + H2O (R07263, EC 4.1.3.36). Catalysed by naphthoate synthase: menB (HWQ15_00765).
7. 1,4-Dihydroxy-2-naphthoyl-CoA <=> 1,4-Dihydroxy-2-naphthoate. 1,4-Dihydroxy-2-naphthoyl-CoA + H2O <=> 1,4-Dihydroxy-2-naphthoate + CoA (R07262, EC 3.1.2.28). Catalysed by 1,4-dihydroxy-2-naphthoyl-CoA hydrolase: menI (HWQ15_17450).
8. 1,4-Dihydroxy-2-naphthoate + all-trans-Polyprenyl diphosphate <=> Demethylmenaquinol. all-trans-Polyprenyl diphosphate + 1,4-Dihydroxy-2-naphthoate <=> Demethylmenaquinol + Diphosphate + CO2 (R10757, EC 2.5.1.74). Catalysed by 1,4-dihydroxy-2-naphthoate polyprenyltransferase: menA (HWQ15_07570).
9. Demethylmenaquinol <=> Menaquinol. Demethylmenaquinol + S-Adenosyl-L-methionine <=> Menaquinol + S-Adenosyl-L-homocysteine (R09736, EC 2.1.1.163). Catalysed by demethylmenaquinone methyltransferase / 2-methoxy-6-polyprenyl-1,4-benzoquinol methylase: ubiE (HWQ15_09360).

[Ubiquinone biosynthesis, prokaryotes, chorismate (+ polyprenyl-PP) => ubiquinol (module M00117, complete in this genome)]
1. Chorismate <=> 4-Hydroxybenzoate. 4-Hydroxybenzoate + Pyruvate <=> Chorismate (R01302, EC 4.1.3.40). Catalysed by chorismate lyase: ubiC (HWQ15_09820).
2. 4-Hydroxybenzoate + all-trans-Polyprenyl diphosphate <=> 4-Hydroxy-3-polyprenylbenzoate. all-trans-Polyprenyl diphosphate + 4-Hydroxybenzoate <=> 4-Hydroxy-3-polyprenylbenzoate + Diphosphate (R05000, EC 2.5.1.39). Catalysed by 4-hydroxybenzoate polyprenyltransferase: ubiA (HWQ15_09825).
3. 4-Hydroxy-3-polyprenylbenzoate <=> 2-Polyprenylphenol. 2-Polyprenylphenol + CO2 <=> 4-Hydroxy-3-polyprenylbenzoate (R04985, EC 4.1.1.98). Catalysed by 4-hydroxy-3-polyprenylbenzoate decarboxylase: ubiD (HWQ15_09400); flavin prenyltransferase: HWQ15_01025, HWQ15_03160.
4. 2-Polyprenylphenol <=> 2-Polyprenyl-6-hydroxyphenol. 2-Polyprenylphenol + NADPH + H+ + Oxygen <=> 2-Polyprenyl-6-hydroxyphenol + NADP+ + H2O (R08768, EC 1.14.13.240). Catalysed by 2-polyprenylphenol 6-hydroxylase: ubiI (HWQ15_03920).
5. 2-Polyprenyl-6-hydroxyphenol <=> 2-Polyprenyl-6-methoxyphenol. 2-Polyprenyl-6-hydroxyphenol + S-Adenosyl-L-methionine <=> 2-Polyprenyl-6-methoxyphenol + S-Adenosyl-L-homocysteine (R08769, EC 2.1.1.222). Catalysed by 2-polyprenyl-6-hydroxyphenyl methylase / 3-demethylubiquinone-9 3-methyltransferase: ubiG (HWQ15_00675).
6. 2-Polyprenyl-6-methoxyphenol <=> 2-Methoxy-6-all-trans-polyprenyl-1,4-benzoquinol. 2-Polyprenyl-6-methoxyphenol + Oxygen <=> 2-Methoxy-6-all-trans-polyprenyl-1,4-benzoquinol + H2O (R12658, EC 1.14.13.-). Catalysed by 2-octaprenyl-6-methoxyphenol hydroxylase: ubiH (HWQ15_03925).
7. 2-Methoxy-6-all-trans-polyprenyl-1,4-benzoquinol <=> 5-Methoxy-2-methyl-3-(all-trans-polyprenyl)benzene-1,4-diol. S-Adenosyl-L-methionine + 2-Methoxy-6-all-trans-polyprenyl-1,4-benzoquinol <=> S-Adenosyl-L-homocysteine + 5-Methoxy-2-methyl-3-(all-trans-polyprenyl)benzene-1,4-diol (R09737, EC 2.1.1.201). Catalysed by demethylmenaquinone methyltransferase / 2-methoxy-6-polyprenyl-1,4-benzoquinol methylase: ubiE.
8. 5-Methoxy-2-methyl-3-(all-trans-polyprenyl)benzene-1,4-diol <=> 3-Demethylubiquinol. 5-Methoxy-2-methyl-3-(all-trans-polyprenyl)benzene-1,4-diol + Reduced acceptor + Oxygen <=> 3-Demethylubiquinol + Acceptor + H2O (R12067, EC 1.14.99.60). Catalysed by 3-demethoxyubiquinol 3-hydroxylase: ubiF (HWQ15_14645).
9. 3-Demethylubiquinol <=> Ubiquinol. S-Adenosyl-L-methionine + 3-Demethylubiquinol <=> S-Adenosyl-L-homocysteine + Ubiquinol (R12657, EC 2.1.1.64). Catalysed by 2-polyprenyl-6-hydroxyphenyl methylase / 3-demethylubiquinone-9 3-methyltransferase: ubiG.

[C5 isoprenoid biosynthesis, non-mevalonate pathway (module M00096, complete in this genome)]
1. D-Glyceraldehyde 3-phosphate + Pyruvate <=> 1-Deoxy-D-xylulose 5-phosphate. Pyruvate + D-Glyceraldehyde 3-phosphate <=> 1-Deoxy-D-xylulose 5-phosphate + CO2 (R05636, EC 2.2.1.7). Catalysed by 1-deoxy-D-xylulose-5-phosphate synthase: dxs (HWQ15_13365).
2. 1-Deoxy-D-xylulose 5-phosphate <=> 2-C-Methyl-D-erythritol 4-phosphate. 2-C-Methyl-D-erythritol 4-phosphate + NADP+ <=> 1-Deoxy-D-xylulose 5-phosphate + NADPH + H+ (R05688, EC 1.1.1.267). Catalysed by 1-deoxy-D-xylulose-5-phosphate reductoisomerase: ispC (HWQ15_12500).
3. 2-C-Methyl-D-erythritol 4-phosphate <=> 4-(Cytidine 5'-diphospho)-2-C-methyl-D-erythritol. 2-C-Methyl-D-erythritol 4-phosphate + CTP <=> 4-(Cytidine 5'-diphospho)-2-C-methyl-D-erythritol + Diphosphate (R05633, EC 2.7.7.60). Catalysed by 2-C-methyl-D-erythritol 4-phosphate cytidylyltransferase: ispD (HWQ15_03215).
4. 4-(Cytidine 5'-diphospho)-2-C-methyl-D-erythritol <=> 2-Phospho-4-(cytidine 5'-diphospho)-2-C-methyl-D-erythritol. 4-(Cytidine 5'-diphospho)-2-C-methyl-D-erythritol + ATP <=> 2-Phospho-4-(cytidine 5'-diphospho)-2-C-methyl-D-erythritol + ADP (R05634, EC 2.7.1.148). Catalysed by 4-diphosphocytidyl-2-C-methyl-D-erythritol kinase: ispE (HWQ15_21240).
5. 2-Phospho-4-(cytidine 5'-diphospho)-2-C-methyl-D-erythritol <=> 2-C-Methyl-D-erythritol 2,4-cyclodiphosphate. 2-Phospho-4-(cytidine 5'-diphospho)-2-C-methyl-D-erythritol <=> 2-C-Methyl-D-erythritol 2,4-cyclodiphosphate + CMP (R05637, EC 4.6.1.12). Catalysed by 2-C-methyl-D-erythritol 2,4-cyclodiphosphate synthase: ispF (HWQ15_03210).
6. 2-C-Methyl-D-erythritol 2,4-cyclodiphosphate <=> 1-Hydroxy-2-methyl-2-butenyl 4-diphosphate. 2-C-Methyl-D-erythritol 2,4-cyclodiphosphate + 2 Reduced ferredoxin <=> 1-Hydroxy-2-methyl-2-butenyl 4-diphosphate + H2O + 2 Oxidized ferredoxin (R08689, EC 1.17.7.1). Catalysed by (E)-4-hydroxy-3-methylbut-2-enyl-diphosphate synthase: ispG (HWQ15_02020). Alternatively: 1-Hydroxy-2-methyl-2-butenyl 4-diphosphate + H2O + Oxidized flavodoxin <=> 2-C-Methyl-D-erythritol 2,4-cyclodiphosphate + Reduced flavodoxin (R10859, EC 1.17.7.3). Catalysed by (E)-4-hydroxy-3-methylbut-2-enyl-diphosphate synthase: ispG.
7. 1-Hydroxy-2-methyl-2-butenyl 4-diphosphate <=> Isopentenyl diphosphate. 1-Hydroxy-2-methyl-2-butenyl 4-diphosphate + 2 Reduced ferredoxin + 2 H+ <=> Isopentenyl diphosphate + 2 Oxidized ferredoxin + H2O (R05884, EC 1.17.7.4). Catalysed by 4-hydroxy-3-methylbut-2-en-1-yl diphosphate reductase: ispH (HWQ15_11845).
8. Isopentenyl diphosphate <=> Dimethylallyl diphosphate (R01123, EC 5.3.3.2). Catalysed by isopentenyl-diphosphate Delta-isomerase: idi (HWQ15_03815).

[Phenylacetate degradation, phenylaxetate => acetyl-CoA/succinyl-CoA (module M00878, complete in this genome)]
1. Phenylacetic acid <=> Phenylacetyl-CoA. ATP + Phenylacetic acid + CoA <=> AMP + Diphosphate + Phenylacetyl-CoA (R02539, EC 6.2.1.30). Catalysed by phenylacetate-CoA ligase: paaF (HWQ15_18980).
2. Phenylacetyl-CoA <=> 2-(1,2-Epoxy-1,2-dihydrophenyl)acetyl-CoA. Phenylacetyl-CoA + Oxygen + NADPH + H+ <=> 2-(1,2-Epoxy-1,2-dihydrophenyl)acetyl-CoA + H2O + NADP+ (R09838, EC 1.14.13.149). Catalysed by ring-1,2-phenylacetyl-CoA epoxidase subunit PaaA: paaA (HWQ15_18930); ring-1,2-phenylacetyl-CoA epoxidase subunit PaaB: paaB (HWQ15_18935); ring-1,2-phenylacetyl-CoA epoxidase subunit PaaC: paaC (HWQ15_18940); ring-1,2-phenylacetyl-CoA epoxidase subunit PaaD: paaJ (HWQ15_18945); ring-1,2-phenylacetyl-CoA epoxidase subunit PaaE: paaK (HWQ15_18950).
3. 2-(1,2-Epoxy-1,2-dihydrophenyl)acetyl-CoA <=> 2-Oxepin-2(3H)-ylideneacetyl-CoA (R09837, EC 5.3.3.18). Catalysed by 2-(1,2-epoxy-1,2-dihydrophenyl)acetyl-CoA isomerase: paaB (HWQ15_18960).
4. 2-Oxepin-2(3H)-ylideneacetyl-CoA <=> 3-Oxo-5,6-dehydrosuberyl-CoA semialdehyde. 2-Oxepin-2(3H)-ylideneacetyl-CoA + H2O <=> 3-Oxo-5,6-dehydrosuberyl-CoA semialdehyde (R09836, EC 3.3.2.12). Catalysed by oxepin-CoA hydrolase / 3-oxo-5,6-dehydrosuberyl-CoA semialdehyde dehydrogenase: paaZ (HWQ15_18925).
5. 3-Oxo-5,6-dehydrosuberyl-CoA semialdehyde <=> 3-Oxo-5,6-dehydrosuberyl-CoA. 3-Oxo-5,6-dehydrosuberyl-CoA semialdehyde + NADP+ + H2O <=> 3-Oxo-5,6-dehydrosuberyl-CoA + NADPH + H+ (R09820, EC 1.2.1.91). Catalysed by oxepin-CoA hydrolase / 3-oxo-5,6-dehydrosuberyl-CoA semialdehyde dehydrogenase: paaZ.
6. 3-Oxo-5,6-dehydrosuberyl-CoA <=> 5-Carboxy-2-pentenoyl-CoA. 3-Oxo-5,6-dehydrosuberyl-CoA + CoA <=> 5-Carboxy-2-pentenoyl-CoA + Acetyl-CoA (R09839, EC 2.3.1.223). Catalysed by 3-oxo-5,6-didehydrosuberyl-CoA/3-oxoadipyl-CoA thiolase: pcaF (HWQ15_18975); 2-(1,2-epoxy-1,2-dihydrophenyl)acetyl-CoA isomerase: paaB.
7. 5-Carboxy-2-pentenoyl-CoA <=> (3S)-3-Hydroxyadipyl-CoA. 5-Carboxy-2-pentenoyl-CoA + H2O <=> (3S)-3-Hydroxyadipyl-CoA (R06942, EC 4.2.1.17). Catalysed by enoyl-CoA hydratase: HWQ15_18955; 3-hydroxyacyl-CoA dehydrogenase / enoyl-CoA hydratase / 3-hydroxybutyryl-CoA epimerase: fadJ; 3-hydroxyacyl-CoA dehydrogenase / enoyl-CoA hydratase / 3-hydroxybutyryl-CoA epimerase / enoyl-CoA isomerase: fadB.
8. (3S)-3-Hydroxyadipyl-CoA <=> 3-Oxoadipyl-CoA. (3S)-3-Hydroxyadipyl-CoA + NAD+ <=> 3-Oxoadipyl-CoA + NADH + H+ (R06941, EC 1.1.1.157, 1.1.1.35). Catalysed by 3-hydroxybutyryl-CoA dehydrogenase: paaC (HWQ15_18965); 3-hydroxyacyl-CoA dehydrogenase / enoyl-CoA hydratase / 3-hydroxybutyryl-CoA epimerase: fadJ; 3-hydroxyacyl-CoA dehydrogenase / enoyl-CoA hydratase / 3-hydroxybutyryl-CoA epimerase / enoyl-CoA isomerase: fadB.
9. 3-Oxoadipyl-CoA <=> Succinyl-CoA. Succinyl-CoA + Acetyl-CoA <=> CoA + 3-Oxoadipyl-CoA (R00829, EC 2.3.1.16, 2.3.1.174). Catalysed by acetyl-CoA acyltransferase: fadI, fadA; 3-oxo-5,6-didehydrosuberyl-CoA/3-oxoadipyl-CoA thiolase: pcaF.

[Thiamine biosynthesis, prokaryotes, AIR (+ DXP/tyrosine) => TMP/TPP (module M00127, complete in this genome)]
1. Sulfur-carrier protein <=> Adenylyl-[sulfur-carrier protein]. Sulfur-carrier protein + ATP <=> Adenylyl-[sulfur-carrier protein] + Diphosphate (R07459, EC 2.7.7.73). Catalysed by sulfur carrier protein ThiS adenylyltransferase: thiF (HWQ15_09620).
2. Adenylyl-[sulfur-carrier protein] <=> Thiocarboxy-[sulfur-carrier protein]. [Enzyme]-S-sulfanylcysteine + Adenylyl-[sulfur-carrier protein] + Reduced acceptor <=> AMP + Thiocarboxy-[sulfur-carrier protein] + [Enzyme]-cysteine + Acceptor (R07461, EC 2.8.1.4). Catalysed by tRNA uracil 4-sulfurtransferase: thiI (HWQ15_13380).
3. New starting compound: L-Tyrosine <=> Iminoglycine. L-Tyrosine + S-Adenosyl-L-methionine + Reduced acceptor <=> Iminoglycine + 4-Cresol + 5'-Deoxyadenosine + L-Methionine + Acceptor (R10246, EC 4.1.99.19). Catalysed by 2-iminoacetate synthase: thiH (HWQ15_09605).
4. 1-Deoxy-D-xylulose 5-phosphate + Iminoglycine + Thiocarboxy-[sulfur-carrier protein] <=> 2-[(2R,5Z)-2-Carboxy-4-methylthiazol-5(2H)-ylidene]ethyl phosphate. 1-Deoxy-D-xylulose 5-phosphate + Iminoglycine + Thiocarboxy-[sulfur-carrier protein] <=> 2-[(2R,5Z)-2-Carboxy-4-methylthiazol-5(2H)-ylidene]ethyl phosphate + Sulfur-carrier protein + 2 H2O (R10247, EC 2.8.1.10). Catalysed by thiazole synthase: thiG (HWQ15_09610).
5. 2-[(2R,5Z)-2-Carboxy-4-methylthiazol-5(2H)-ylidene]ethyl phosphate <=> 2-(2-Carboxy-4-methylthiazol-5-yl)ethyl phosphate. Reaction R09977. No gene is listed for this step.
6. New starting compound: Aminoimidazole ribotide <=> 4-Amino-2-methyl-5-(phosphooxymethyl)pyrimidine. Aminoimidazole ribotide + S-Adenosyl-L-methionine <=> 4-Amino-2-methyl-5-(phosphooxymethyl)pyrimidine + 5'-Deoxyadenosine + L-Methionine + Formate + CO (R03472, EC 4.1.99.17). Catalysed by phosphomethylpyrimidine synthase: thiC (HWQ15_09630).
7. 4-Amino-2-methyl-5-(phosphooxymethyl)pyrimidine <=> 4-Amino-5-hydroxymethyl-2-methylpyrimidine diphosphate. ATP + 4-Amino-2-methyl-5-(phosphooxymethyl)pyrimidine <=> ADP + 4-Amino-5-hydroxymethyl-2-methylpyrimidine diphosphate (R04509, EC 2.7.4.7). Catalysed by hydroxymethylpyrimidine/phosphomethylpyrimidine kinase: thiD (HWQ15_00235).
8. 4-Amino-5-hydroxymethyl-2-methylpyrimidine diphosphate + 2-(2-Carboxy-4-methylthiazol-5-yl)ethyl phosphate <=> Thiamin monophosphate. 4-Amino-5-hydroxymethyl-2-methylpyrimidine diphosphate + 2-(2-Carboxy-4-methylthiazol-5-yl)ethyl phosphate <=> Thiamin monophosphate + Diphosphate + CO2 (R10712, EC 2.5.1.3). Catalysed by thiamine-phosphate pyrophosphorylase: thiE (HWQ15_09625).
9. Thiamin monophosphate <=> Thiamin diphosphate. ATP + Thiamin monophosphate <=> ADP + Thiamin diphosphate (R00617, EC 2.7.4.16). Catalysed by thiamine-monophosphate kinase: thiL (HWQ15_13355).

[Deoxyribonucleotide biosynthesis, ADP/GDP/CDP/UDP => dATP/dGTP/dCTP/dUTP (module M00053, complete in this genome)]
1. ADP <=> dADP. dADP + Thioredoxin disulfide + H2O <=> Thioredoxin + ADP (R02017, EC 1.17.4.1). Catalysed by ribonucleoside-diphosphate reductase alpha chain: nrdA (HWQ15_00680), nrdE (HWQ15_02845); ribonucleoside-diphosphate reductase beta chain: nrdB (HWQ15_00685), nrdF (HWQ15_02850).
2. dADP <=> dATP. ATP + dADP <=> ADP + dATP (R01137, EC 2.7.4.6). Catalysed by nucleoside-diphosphate kinase: ndk (HWQ15_02035).
3. New starting compound: GDP <=> dGDP. dGDP + Thioredoxin disulfide + H2O <=> GDP + Thioredoxin (R02019, EC 1.17.4.1). Catalysed by ribonucleoside-diphosphate reductase alpha chain: nrdA, nrdE; ribonucleoside-diphosphate reductase beta chain: nrdB, nrdF.
4. dGDP <=> dGTP. ATP + dGDP <=> ADP + dGTP (R01857, EC 2.7.4.6). Catalysed by nucleoside-diphosphate kinase: ndk.
5. New starting compound: CDP <=> dCDP. dCDP + Thioredoxin disulfide + H2O <=> Thioredoxin + CDP (R02024, EC 1.17.4.1). Catalysed by ribonucleoside-diphosphate reductase alpha chain: nrdA, nrdE; ribonucleoside-diphosphate reductase beta chain: nrdB, nrdF.
6. dCDP <=> dCTP. ATP + dCDP <=> ADP + dCTP (R02326, EC 2.7.4.6). Catalysed by nucleoside-diphosphate kinase: ndk.
7. New starting compound: UDP <=> dUDP. dUDP + Thioredoxin disulfide + H2O <=> Thioredoxin + UDP (R02018, EC 1.17.4.1). Catalysed by ribonucleoside-diphosphate reductase alpha chain: nrdA, nrdE; ribonucleoside-diphosphate reductase beta chain: nrdB, nrdF.
8. dUDP <=> dUTP. ATP + dUDP <=> ADP + dUTP (R02331, EC 2.7.4.6). Catalysed by nucleoside-diphosphate kinase: ndk.

[Gluconeogenesis, oxaloacetate => fructose-6P (module M00003, complete in this genome)]
1. Oxaloacetate <=> Phosphoenolpyruvate. ATP + Oxaloacetate <=> ADP + Phosphoenolpyruvate + CO2 (R00341, EC 4.1.1.49). Catalysed by phosphoenolpyruvate carboxykinase (ATP): pckA (HWQ15_06300).
2. Phosphoenolpyruvate <=> 2-Phospho-D-glycerate. Reaction R00658 (eno), as in step 9 of module M00001.
3. 2-Phospho-D-glycerate <=> 3-Phospho-D-glycerate. Reaction R01518 (gpmA, gpmM, gpmB), as in step 8 of module M00001.
4. 3-Phospho-D-glycerate <=> 3-Phospho-D-glyceroyl phosphate. Reaction R01512 (pgk), as in step 7 of module M00001.
5. 3-Phospho-D-glyceroyl phosphate <=> D-Glyceraldehyde 3-phosphate. Reaction R01061 (gapA, gap), as in step 6 of module M00001.
6. D-Glyceraldehyde 3-phosphate <=> Glycerone phosphate. Reaction R01015 (tpiA), as in step 5 of module M00001.
7. Glycerone phosphate + D-Glyceraldehyde 3-phosphate <=> D-Fructose 1,6-bisphosphate. Reaction R01068 (fbaA, HWQ15_10025, fbaB), as in step 4 of module M00001.
8. D-Fructose 1,6-bisphosphate <=> D-Fructose 6-phosphate. D-Fructose 1,6-bisphosphate + H2O <=> D-Fructose 6-phosphate + Orthophosphate (R00762, EC 3.1.3.11). Catalysed by fructose-1,6-bisphosphatase II: glpX (HWQ15_07595); fructose-1,6-bisphosphatase I: fbp (HWQ15_10860).

[Siroheme biosynthesis, glutamyl-tRNA => siroheme (module M00846, complete in this genome)]
1. L-Glutamyl-tRNA(Glu) <=> (S)-4-Amino-5-oxopentanoate. Reaction R04109 (hemA), as in step 2 of module M00121.
2. (S)-4-Amino-5-oxopentanoate <=> 5-Aminolevulinate. Reaction R02272 (hemL), as in step 3 of module M00121.
3. 5-Aminolevulinate <=> Porphobilinogen. Reaction R00036 (hemB), as in step 4 of module M00121.
4. Porphobilinogen <=> Hydroxymethylbilane. Reaction R00084 (hemC), as in step 5 of module M00121.
5. Hydroxymethylbilane <=> Uroporphyrinogen III. Reaction R03165 (hemD), as in step 6 of module M00121.
6. Uroporphyrinogen III <=> Precorrin 2. 2 S-Adenosyl-L-methionine + Uroporphyrinogen III <=> 2 S-Adenosyl-L-homocysteine + Precorrin 2 (R03194, EC 2.1.1.107). Catalysed by uroporphyrin-III C-methyltransferase / precorrin-2 dehydrogenase / sirohydrochlorin ferrochelatase: cobA (HWQ15_03245), cobA (HWQ15_06195); uroporphyrin-III C-methyltransferase: hemX (HWQ15_09230).
7. Precorrin 2 <=> Sirohydrochlorin. Precorrin 2 + NAD+ <=> Sirohydrochlorin + NADH + H+ (R03947, EC 1.3.1.76). Catalysed by uroporphyrin-III C-methyltransferase / precorrin-2 dehydrogenase / sirohydrochlorin ferrochelatase: cobA.
8. Sirohydrochlorin <=> Siroheme. Siroheme + 2 H+ <=> Fe2+ + Sirohydrochlorin (R02864, EC 4.99.1.4). Catalysed by uroporphyrin-III C-methyltransferase / precorrin-2 dehydrogenase / sirohydrochlorin ferrochelatase: cobA.

[Ubiquinone biosynthesis, O2-independent, prokaryotes, chorismate (+ polyprenyl-PP) => ubiquinol (module M00989, complete in this genome)]
1. Chorismate <=> 4-Hydroxybenzoate. Reaction R01302 (ubiC), as in step 1 of module M00117.
2. 4-Hydroxybenzoate + all-trans-Polyprenyl diphosphate <=> 4-Hydroxy-3-polyprenylbenzoate. Reaction R05000 (ubiA), as in step 2 of module M00117.
3. 4-Hydroxy-3-polyprenylbenzoate <=> 2-Polyprenylphenol. Reaction R04985 (ubiD, HWQ15_01025, HWQ15_03160), as in step 3 of module M00117.
4. 2-Polyprenylphenol <=> 2-Polyprenyl-6-hydroxyphenol. 2-Polyprenylphenol + Prephenate + Acceptor <=> 2-Polyprenyl-6-hydroxyphenol + Phenylpyruvate + CO2 + Reduced acceptor (R13439, EC 1.97.1.15). Catalysed by 2-(all-trans-polyprenyl)phenol 6-hydroxylase (prephenate) UbiU: HWQ15_05165; 2-(all-trans-polyprenyl)phenol 6-hydroxylase (prephenate) UbiV: HWQ15_05170.
5. 2-Polyprenyl-6-hydroxyphenol <=> 2-Polyprenyl-6-methoxyphenol. Reaction R08769 (ubiG), as in step 5 of module M00117.
6. 2-Polyprenyl-6-methoxyphenol <=> 2-Methoxy-6-all-trans-polyprenyl-1,4-benzoquinol. 2-Polyprenyl-6-methoxyphenol + Prephenate + Acceptor <=> 2-Methoxy-6-all-trans-polyprenyl-1,4-benzoquinol + Phenylpyruvate + CO2 + Reduced acceptor (R13440, EC 1.97.1.15). Catalysed by 2-(all-trans-polyprenyl)phenol 6-hydroxylase (prephenate) UbiU: HWQ15_05165; 2-(all-trans-polyprenyl)phenol 6-hydroxylase (prephenate) UbiV: HWQ15_05170.
7. 2-Methoxy-6-all-trans-polyprenyl-1,4-benzoquinol <=> 5-Methoxy-2-methyl-3-(all-trans-polyprenyl)benzene-1,4-diol. Reaction R09737 (ubiE), as in step 7 of module M00117.
8. 5-Methoxy-2-methyl-3-(all-trans-polyprenyl)benzene-1,4-diol <=> 3-Demethylubiquinol. 5-Methoxy-2-methyl-3-(all-trans-polyprenyl)benzene-1,4-diol + Prephenate + Acceptor <=> 3-Demethylubiquinol + Phenylpyruvate + CO2 + Reduced acceptor (R13441, EC 1.97.1.15). Catalysed by 2-(all-trans-polyprenyl)phenol 6-hydroxylase (prephenate) UbiU: HWQ15_05165; 2-(all-trans-polyprenyl)phenol 6-hydroxylase (prephenate) UbiV: HWQ15_05170.
9. 3-Demethylubiquinol <=> Ubiquinol. Reaction R12657 (ubiG), as in step 9 of module M00117.

[PreQ1 biosynthesis, GTP => 7-Aminomethyl-7-deazaguanine (module M00988, complete in this genome)]
1. GTP <=> Formamidopyrimidine nucleoside triphosphate. Reaction R00428 (folE), as in step 1 of module M00126.
2. Formamidopyrimidine nucleoside triphosphate <=> 2,5-Diaminopyrimidine nucleoside triphosphate. Reaction R05046 (folE), as in step 2 of module M00126.
3. 2,5-Diaminopyrimidine nucleoside triphosphate <=> 2,5-Diamino-6-(5'-triphosphoryl-3',4'-trihydroxy-2'-oxopentyl)-amino-4-oxopyrimidine. Reaction R05048 (folE), as in step 3 of module M00126.
4. 2,5-Diamino-6-(5'-triphosphoryl-3',4'-trihydroxy-2'-oxopentyl)-amino-4-oxopyrimidine <=> 7,8-Dihydroneopterin 3'-triphosphate. Reaction R04639 (folE), as in step 4 of module M00126.
5. 7,8-Dihydroneopterin 3'-triphosphate <=> 6-Carboxy-5,6,7,8-tetrahydropterin. 7,8-Dihydroneopterin 3'-triphosphate + H2O <=> 6-Carboxy-5,6,7,8-tetrahydropterin + Acetaldehyde + Triphosphate (R09959, EC 4.1.2.50). Catalysed by 6-pyruvoyltetrahydropterin/6-carboxytetrahydropterin synthase: queD (HWQ15_03270).
6. 6-Carboxy-5,6,7,8-tetrahydropterin <=> 7-Carboxy-7-carbaguanine. 6-Carboxy-5,6,7,8-tetrahydropterin <=> 7-Carboxy-7-carbaguanine + Ammonia (R10002, EC 4.3.99.3). Catalysed by 7-carboxy-7-deazaguanine synthase: queE (HWQ15_03290).
7. 7-Carboxy-7-carbaguanine <=> 7-Cyano-7-carbaguanine. 2 ATP + Ammonia + 7-Carboxy-7-carbaguanine <=> 2 AMP + 2 Diphosphate + 7-Cyano-7-carbaguanine (R09978, EC 6.3.4.20). Catalysed by 7-cyano-7-deazaguanine synthase: queC (HWQ15_13530).
8. 7-Cyano-7-carbaguanine <=> 7-Aminomethyl-7-carbaguanine. 7-Aminomethyl-7-carbaguanine + 2 NADP+ <=> 7-Cyano-7-carbaguanine + 2 NADPH + 2 H+ (R07605, EC 1.7.1.13). Catalysed by 7-cyano-7-deazaguanine reductase: queF (HWQ15_03380).

[Shikimate pathway, phosphoenolpyruvate + erythrose-4P => chorismate (module M00022, complete in this genome)]
1. Phosphoenolpyruvate + D-Erythrose 4-phosphate <=> 2-Dehydro-3-deoxy-D-arabino-heptonate 7-phosphate. Phosphoenolpyruvate + D-Erythrose 4-phosphate + H2O <=> 2-Dehydro-3-deoxy-D-arabino-heptonate 7-phosphate + Orthophosphate (R01826, EC 2.5.1.54). Catalysed by 3-deoxy-7-phosphoheptulonate synthase: aroF (HWQ15_02430), aroG (HWQ15_15005), aroH (HWQ15_17405).
2. 2-Dehydro-3-deoxy-D-arabino-heptonate 7-phosphate <=> 3-Dehydroquinate. 2-Dehydro-3-deoxy-D-arabino-heptonate 7-phosphate <=> 3-Dehydroquinate + Orthophosphate (R03083, EC 4.2.3.4). Catalysed by 3-dehydroquinate synthase: aroB (HWQ15_06230).
3. 3-Dehydroquinate <=> 3-Dehydroshikimate. 3-Dehydroquinate <=> 3-Dehydroshikimate + H2O (R03084, EC 4.2.1.10). Catalysed by 3-dehydroquinate dehydratase II: aroQ (HWQ15_05675).
4. 3-Dehydroshikimate <=> Shikimate. Shikimate + NADP+ <=> 3-Dehydroshikimate + NADPH + H+ (R02413, EC 1.1.1.25). Catalysed by shikimate dehydrogenase: aroE (HWQ15_05790).
5. Shikimate <=> Shikimate 3-phosphate. ATP + Shikimate <=> ADP + Shikimate 3-phosphate (R02412, EC 2.7.1.71). Catalysed by shikimate kinase: aroK (HWQ15_06235), aroL (HWQ15_13210).
6. Shikimate 3-phosphate <=> 5-O-(1-Carboxyvinyl)-3-phosphoshikimate. Phosphoenolpyruvate + Shikimate 3-phosphate <=> Orthophosphate + 5-O-(1-Carboxyvinyl)-3-phosphoshikimate (R03460, EC 2.5.1.19). Catalysed by 3-phosphoshikimate 1-carboxyvinyltransferase: aroA (HWQ15_15930).
7. 5-O-(1-Carboxyvinyl)-3-phosphoshikimate <=> Chorismate. 5-O-(1-Carboxyvinyl)-3-phosphoshikimate <=> Chorismate + Orthophosphate (R01714, EC 4.2.3.5). Catalysed by chorismate synthase: aroC (HWQ15_01115).

[NAD biosynthesis, aspartate => quinolinate => NAD (module M00115, complete in this genome)]
1. L-Aspartate <=> Iminoaspartate. L-Aspartate + Oxygen <=> Iminoaspartate + Hydrogen peroxide (R00481, EC 1.4.3.16). Catalysed by L-aspartate oxidase: nadB (HWQ15_02300). Alternatively: L-Aspartate + NAD+ <=> Iminoaspartate + NADH + H+ (R07410, EC 1.4.1.21). Catalysed by aspartate dehydrogenase: HWQ15_04025. Alternatively: L-Aspartate + NADP+ <=> Iminoaspartate + NADPH + H+ (R07407, EC 1.4.1.21). Catalysed by aspartate dehydrogenase: HWQ15_04025.
2. Iminoaspartate <=> Quinolinate. Quinolinate + 2 H2O + Orthophosphate <=> Iminoaspartate + Glycerone phosphate (R04292, EC 2.5.1.72). Catalysed by quinolinate synthase: nadA (HWQ15_14985).
